One subsystem of 638_or_mb1_mdr_rdr_dp_mb2_lib_bz_fix (emmaatlls/git_repository_emma), a genome-scale metabolic model of an organism or community that the file does not name: 7 reactions and 4 genes.
The model file names no subsystems; reactions are grouped by the subsystem or pathway that their identifiers have in BiGG, VMH, KEGG or MetaCyc, so a group may be only a fragment of its pathway.

1. Adenylate kinase (Inorganic triphosphate), EC 2.7.4.3
   AMP + Inorganic triphosphate <=> ADP + Diphosphate  (cytosol)
   Genes: PIEJJB_03030

2. ADPribose diphosphatase
   ADPribose + H2O => AMP + Alpha-D-Ribose 5-phosphate + 2 H+  (cytosol)
   Genes: PIEJJB_03756

3. CTP synthase  NH3, EC 6.3.4.2
   ATP + Ammonium + UTP => ADP + CTP + 2 H+ + Phosphate  (cytosol)
   Genes: PIEJJB_00015

4. Deoxyribokinase
   ATP + Deoxyribose => 2-Deoxy-D-ribose 5-phosphate + ADP + H+  (cytosol)

5. 5-Methylcytosine aminohydrolase, EC 3.5.4.1
   5-Methylcytosine + H2O + H+ => Ammonium + Thymine  (cytosol)
   Genes: PIEJJB_01767

6. Purine-nucleoside phosphorylase (Deoxyguanosine)
   Deoxyguanosine + Phosphate <=> 2-Deoxy-D-ribose 1-phosphate + Guanine  (cytosol)

7. UTP uridine 5'-phosphotransferase
   Uridine + UTP => UDP + UMP + H+  (cytosol)

Subsystem: Nucleotide Metabolism